AGORA2 Enterococcus faecium LCT EF20: Thiamine metabolism
Organism: Enterococcus faecium LCT EF20
7 reactions and 14 genes.

1. tRNA uracil 4-sulfurtransferase
   Adenylyl-[ThiS protein] + S-sulfanylcysteine-[IscS protein] + NADPH <=> AMP + HS-[IscS protein] + NADP+ + Thiocarboxy-[ThiS protein]  (cytosol)
   Genes: 1245477.3.2330_15.peg

2. thiazole phosphate synthesis
   ATP + L-cysteine + 1-deoxy-D-xylulose 5-phosphate + L-tyrosine => 4-Hydroxy-benzyl alcohol + 4-Methyl-5-(2-phosphoethyl)-thiazole + L-alanine + AMP + CO2 + H2O + H+ + Diphosphate  (cytosol)
   Genes: unknown genes and (WP_016853083.1 or D448_RS0112210 or D448_RS0101850 or E6A31_RS02360 [WP_002286736.1] or WP_002291210.1) and unknown genes

3. Thiamin Pyrophosphokinase (Ec 2.7.6.2)
   ATP + Thiamin => AMP + H+ + Thiamine diphosphate  (cytosol)
   Genes: D448_RS0109475

4. thiaminase, EC 3.5.99.2
   H2O + Thiamin => 4-Amino-5-hydroxymethyl-2-methylpyrimidine + 4-Methyl-5-(2-hydroxyethyl)-thiazole + H+  (cytosol)
   Genes: WP_016853203.1 or D448_RS0105400

5. hydroxymethylpyrimidine kinase (ATP), EC 2.7.1.49
   4-Amino-5-hydroxymethyl-2-methylpyrimidine + ATP => 4-Amino-2-methyl-5-phosphomethylpyrimidine + ADP + H+  (cytosol)
   Genes: D448_RS0110650 or D448_RS0106715

6. phosphomethylpyrimidine kinase, EC 2.7.4.7
   4-Amino-2-methyl-5-phosphomethylpyrimidine + ATP => 2-Methyl-4-amino-5-hydroxymethylpyrimidine diphosphate + ADP  (cytosol)
   Genes: 1245477.3.2028_18.peg

7. thiamine-phosphate kinase, EC 2.7.4.16
   ATP + Thiamin monophosphate => ADP + Thiamine diphosphate  (cytosol)
   Genes: WP_002293368.1 or D448_RS0108205